One subsystem of mutant_purE (IdunBurgos/SteadierCom-Case-Studies), a genome-scale metabolic model of an organism or community that the file does not name: 9 reactions and 10 genes.
The model file names no subsystems; reactions are grouped by the subsystem or pathway that their identifiers have in BiGG, VMH, KEGG or MetaCyc, so a group may be only a fragment of its pathway.

1. Glycolaldehyde dehydrogenase, EC 1.2.1.21
   Glycolaldehyde + H2O + NAD+ => Glycolate + 2 H+ + NADH  (cytosol)
   Genes: aldA
   Rhea 20004, 20002; KEGG R01333; MetaNetX MNXR100060

2. Formyltetrahydrofolate deformylase, EC 3.5.1.10
   10-Formyltetrahydrofolate + H2O => Formate + H+ + 5,6,7,8-Tetrahydrofolate  (cytosol)
   Genes: purU
   Rhea 19833, 19835; KEGG R00944; MetaNetX MNXR99669

3. Formate-tetrahydrofolate ligase, EC 6.3.4.3
   ATP + Formate + 5,6,7,8-Tetrahydrofolate => 10-Formyltetrahydrofolate + ADP + Phosphate  (cytosol)
   Rhea 20221, 20223; KEGG R00943; MetaNetX MNXR99672

4. Methenyltetrahydrofolate cyclohydrolase, EC 3.5.4.9, 1.5.1.15
   H2O + 5,10-Methenyltetrahydrofolate <=> 10-Formyltetrahydrofolate + H+  (cytosol)
   Genes: folD
   Rhea 23701, 23700; KEGG R01655; MetaNetX MNXR101748

5. Glycine Cleavage System, EC 1.4.4.2, 1.8.1.4, 2.1.2.10
   Glycine + NAD+ + 5,6,7,8-Tetrahydrofolate => CO2 + 5,10-Methylenetetrahydrofolate + NADH + Ammonium  (cytosol)
   Genes: gcvH and gcvP and lpd and gcvT
   Rhea 27760, 27759; KEGG R01221; MetaNetX MNXR100330

6. Methylenetetrahydrofolate dehydrogenase (NADP), EC 1.5.1.5
   5,10-Methylenetetrahydrofolate + NADP+ <=> 5,10-Methenyltetrahydrofolate + NADPH  (cytosol)
   Genes: folD
   Rhea 22814, 22813; KEGG R01220; MetaNetX MNXR101749

7. Tetrahydrofolate aminomethyltransferase, EC 2.1.2.10
   H2O + 5,10-Methenyltetrahydrofolate => 5-Formyltetrahydrofolate + H+  (cytosol)
   Genes: glyA
   Rhea 34770, 34769; KEGG R02300; MetaNetX MNXR99614

8. Aminomethyltransferase, EC 2.1.2.10
   5-Formyltetrahydrofolate + H+ => H2O + 5,10-Methenyltetrahydrofolate  (cytosol)
   Genes: fau
   Rhea 34770, 34769; KEGG R02300; MetaNetX MNXR99614

9. 5,10-methylenetetrahydrofolate reductase (NADH), EC 1.5.1.20
   2 H+ + 5,10-Methylenetetrahydrofolate + NADH => 5-Methyltetrahydrofolate + NAD+  (cytosol)
   Genes: metF
   Rhea 19822, 19823; KEGG R07168; MetaNetX MNXR101751

Subsystem: Folate Metabolism